S6_minglc_871_04-11-2021 (andreas-wagner-uzh/community-assembly-2022): genome-scale metabolic model of an organism or community that the file does not name
File S6_minglc_871_04-11-2021.xml in the GitHub repository andreas-wagner-uzh/community-assembly-2022.

The model has 2163 reactions, 5616 metabolites and 0 genes. Metabolites by compartment: cytosol 4836, periplasm 447, extracellular space 333.
The model file names no subsystems; reactions are grouped by the subsystem or pathway that their identifiers have in BiGG, VMH, KEGG or MetaCyc, so a group may be only a fragment of its pathway.

Subsystems (reactions, genes):
- Transport: 775, 0
- Reactions with no subsystem: 738, 0
- Exchange and demand reactions: 316, 0
- Purine metabolism: 17, 0
- Arginine and proline metabolism: 14, 0
- Benzoate degradation: 12, 0
- Tyrosine metabolism: 12, 0
- Glycolysis / Gluconeogenesis: 11, 0
- Cysteine and methionine metabolism: 10, 0
- Pyruvate metabolism: 8, 0
- Glycine, serine and threonine metabolism: 8, 0
- Aminobenzoate degradation: 8, 0
- Nicotinate and nicotinamide metabolism: 8, 0
- Pentose phosphate pathway: 7, 0
- Lysine degradation: 7, 0
- Phenylalanine metabolism: 7, 0
- Fructose and mannose metabolism: 7, 0
- Ascorbate and aldarate metabolism: 7, 0
- Pyrimidine metabolism: 7, 0
- Methane metabolism: 6, 0
- Phenylalanine, tyrosine and tryptophan biosynthesis: 6, 0
- Glyoxylate and dicarboxylate metabolism: 6, 0
- Tryptophan metabolism: 6, 0
- Caffeine metabolism: 6, 0
- Phenylpropanoid biosynthesis: 6, 0
- Starch and sucrose metabolism: 5, 0
- Pentose and glucuronate interconversions: 5, 0
- Sulfur metabolism: 5, 0
- Alanine, aspartate and glutamate metabolism: 5, 0
- Pantothenate and CoA biosynthesis: 4, 0
- Butanoate metabolism: 4, 0
- Primary bile acid biosynthesis: 4, 0
- Folate biosynthesis: 4, 0
- Propanoate metabolism: 4, 0
- Glycerophospholipid metabolism: 4, 0
- Glutathione metabolism: 3, 0
- Galactose metabolism: 3, 0
- Steroid hormone biosynthesis: 3, 0
- Terpenoid backbone biosynthesis: 3, 0
- Amino sugar and nucleotide sugar metabolism: 3, 0
- Flavonoid biosynthesis: 3, 0
- Toluene degradation: 3, 0
- Phosphonate and phosphinate metabolism: 3, 0
- Carotenoid biosynthesis: 3, 0
- Lysine biosynthesis: 3, 0
- One carbon pool by folate: 3, 0
- Taurine and hypotaurine metabolism: 2, 0
- Histidine metabolism: 2, 0
- Vitamin B6 metabolism: 2, 0
- Tropane, piperidine and pyridine alkaloid biosynthesis: 2, 0
- Inositol phosphate metabolism: 2, 0
- Xylene degradation: 2, 0
- superpathway of pentose and pentitol degradation: 2, 0
- Insect hormone biosynthesis: 2, 0
- Retinol metabolism: 2, 0
- Porphyrin and chlorophyll metabolism: 2, 0
- Valine, leucine and isoleucine biosynthesis: 2, 0
- Riboflavin metabolism: 2, 0
- Ubiquinone and other terpenoid-quinone biosynthesis: 2, 0
- beta-Alanine metabolism: 2, 0
- Fatty acid elongation: 2, 0
- D-Arginine and D-ornithine metabolism: 2, 0
- Polyketide sugar unit biosynthesis: 1, 0
- acetyl-CoA biosynthesis II (NADP-dependent pyruvate dehydrogenase): 1, 0
- propene degradation: 1, 0
- beta-alanine biosynthesis II: 1, 0
- alliin metabolism: 1, 0
- L-cysteine biosynthesis III (from L-homocysteine): 1, 0
- glycolysis V (Pyrococcus): 1, 0
- 4-hydroxyphenylacetate degradation: 1, 0
- Caprolactam degradation: 1, 0
- D-arabinose degradation II: 1, 0
- L-arginine degradation XI: 1, 0
- L-methionine degradation II: 1, 0
- conversion of succinate to propanoate: 1, 0
- Atrazine degradation: 1, 0
- Butirosin and neomycin biosynthesis: 1, 0
- Chloroalkane and chloroalkene degradation: 1, 0
- rosmarinic acid biosynthesis I: 1, 0
- Carbon fixation pathways in prokaryotes: 1, 0
- arachidonate metabolites biosynthesis: 1, 0
- Styrene degradation: 1, 0
- D-Alanine metabolism: 1, 0
- Carbon fixation in photosynthetic organisms: 1, 0
- C5-Branched dibasic acid metabolism: 1, 0
- Isoquinoline alkaloid biosynthesis: 1, 0
- TCA cycle IV (2-oxoglutarate decarboxylase): 1, 0
- L-valine degradation I: 1, 0
- Chlorocyclohexane and chlorobenzene degradation: 1, 0
- DDT degradation: 1, 0
- Streptomycin biosynthesis: 1, 0
- Biosynthesis of unsaturated fatty acids: 1, 0
- L-lysine degradation IX: 1, 0
- Cyanoamino acid metabolism: 1, 0
- Penicillin and cephalosporin biosynthesis: 1, 0
- L-proline biosynthesis IV: 1, 0
- Citrate cycle (TCA cycle): 1, 0
- L-proline biosynthesis II (from arginine): 1, 0
- Steroid biosynthesis: 1, 0
- superpathway of purines degradation in plants: 1, 0
- Valine, leucine and isoleucine degradation: 1, 0

Biomass reaction ECOLI_1_Biomass: H2O [cytosol] + ATP [cytosol] + NAD [cytosol] + NADP [cytosol] + CoA [cytosol] + FAD [cytosol] + Pyridoxal phosphate [cytosol] + S-Adenosyl-L-methionine [cytosol] + Fe2+ [cytosol] + L-Glutamate [cytosol] + Heme [cytosol] + Manganese [cytosol] + Glycine [cytosol] + Zn2+ [cytosol] + L-Alanine [cytosol] + GTP [cytosol] + L-Lysine [cytosol] + L-Aspartate [cytosol] + Sulfate [cytosol] + L-Arginine [cytosol] + CTP [cytosol] + L-Glutamine [cytosol] + L-Serine [cytosol] + TPP [cytosol] + L-Methionine [cytosol] + UTP [cytosol] + Ca2+ [cytosol] + L-Tryptophan [cytosol] + L-Phenylalanine [cytosol] + L-Tyrosine [cytosol] + L-Cysteine [cytosol] + Tetrahydrofolate [cytosol] + C00115 [cytosol] + L-Leucine [cytosol] + dATP [cytosol] + L-Histidine [cytosol] + 5-10-Methylenetetrahydrofolate [cytosol] + L-Proline [cytosol] + L-Asparagine [cytosol] + Co2+ [cytosol] + L-Valine [cytosol] + L-Threonine [cytosol] + 10-Formyltetrahydrofolate [cytosol] + K+ [cytosol] + Riboflavin [cytosol] + dGTP [cytosol] + Mg [cytosol] + L-Isoleucine [cytosol] + dCTP [cytosol] + TTP [cytosol] + Siroheme [cytosol] + NH3 [cytosol] + C03543 [cytosol] + 2-Octaprenyl-6-hydroxyphenol [cytosol] + kdo2-lipid iva [extracellular space] + Molybdate [cytosol] + cu2 [cytosol] + fe3 [cytosol] + murein5px4p [periplasm] + Phosphatidylethanolamine (dihexadecanoyl, n-C16:0) [cytosol] + pe160 [periplasm] + Phosphatidylethanolamine (dihexadec-9enoyl, n-C16:1) [cytosol] + pe161 [periplasm] => ADP [cytosol] + Phosphate [cytosol] + PPi [cytosol] + H+ [cytosol]

Biomass reaction E. coli biomass objective function (iJO1366) - WT - with 53.95 GAM estimate: 0.000223 2-Demethylmenaquinol 8 [cytosol] + 2.5e-05 [2Fe-2S] iron-sulfur cluster [cytosol] + 0.000248 [4Fe-4S] iron-sulfur cluster [cytosol] + 48.7529 H2O [cytosol] + 54.12 ATP [cytosol] + 0.001787 NAD [cytosol] + 4.5e-05 NADH [cytosol] + 0.000335 NADPH [cytosol] + 0.000112 NADP [cytosol] + 0.000168 CoA [cytosol] + 0.000223 FAD [cytosol] + 0.000223 Pyridoxal phosphate [cytosol] + 0.000223 S-Adenosyl-L-methionine [cytosol] + 0.006388 Fe2+ [cytosol] + 0.000279 Acetyl-CoA [cytosol] + 0.255712 L-Glutamate [cytosol] + 0.000223 Heme [cytosol] + 0.000658 Manganese [cytosol] + 0.595297 Glycine [cytosol] + 0.000324 Zn2+ [cytosol] + 0.499149 L-Alanine [cytosol] + 0.209121 GTP [cytosol] + 0.333448 L-Lysine [cytosol] + 0.234232 L-Aspartate [cytosol] + 0.000223 GSH [cytosol] + 0.004126 Sulfate [cytosol] + 0.28742 L-Arginine [cytosol] + 0.129799 CTP [cytosol] + 0.255712 L-Glutamine [cytosol] + 0.209684 L-Serine [cytosol] + 0.000223 TPP [cytosol] + 0.149336 L-Methionine [cytosol] + 0.140101 UTP [cytosol] + 0.004952 Ca2+ [cytosol] + 0.055234 L-Tryptophan [cytosol] + 0.180021 L-Phenylalanine [cytosol] + 0.133993 L-Tyrosine [cytosol] + 3.1e-05 Malonyl-CoA [cytosol] + 9.8e-05 Succinyl-CoA [cytosol] + 0.088988 L-Cysteine [cytosol] + 0.000223 Tetrahydrofolate [cytosol] + 2e-06 btn [cytosol] + 0.437778 L-Leucine [cytosol] + 0.024805 dATP [cytosol] + 0.03327 Putrescine [cytosol] + 0.092056 L-Histidine [cytosol] + 0.000223 5-10-Methylenetetrahydrofolate [cytosol] + 0.214798 L-Proline [cytosol] + 0.234232 L-Asparagine [cytosol] + 2.4e-05 Co2+ [cytosol] + 0.154187 glycogen [cytosol] + 0.411184 L-Valine [cytosol] + 0.246506 L-Threonine [cytosol] + 0.000223 adocbl [cytosol] + 0.000223 10-Formyltetrahydrofolate [cytosol] + 0.18569 K+ [cytosol] + 0.000223 chor [cytosol] + 0.000223 Riboflavin [cytosol] + 0.025612 dGTP [cytosol] + 0.000307 ni2 [cytosol] + 0.008253 Mg [cytosol] + 0.006744 Spermidine [cytosol] + 0.000223 QH2 [cytosol] + 0.282306 L-Isoleucine [cytosol] + 0.000223 5mthf [cytosol] + 0.025612 dCTP [cytosol] + 0.024805 TTP [cytosol] + 0.004952 cl [cytosol] + 0.000223 Siroheme [cytosol] + 0.012379 NH3 [cytosol] + 5.5e-05 udcpdp [cytosol] + 0.000223 Menaquinol [cytosol] + 7e-06 Molybdate [cytosol] + 0.000116 Bis-molybdopterin guanine dinucleotide [cytosol] + 0.002944 clpn160 [periplasm] + 0.00229 clpn161 [periplasm] + 0.00118 clpn181 [periplasm] + 0.008151 colipa [extracellular space] + 0.000674 cu2 [cytosol] + 0.000223 Enterochelin [cytosol] + 0.007428 fe3 [cytosol] + 0.000223 Heme O C49H56FeN4O5 [cytosol] + 3e-06 Lipoate (protein bound) [cytosol] + 7e-06 Molybdopterin cytosine dinucleotide [cytosol] + 7e-06 Molybdopterin guanine dinucleotide [cytosol] + 0.001345 murein3p3p [periplasm] + 0.000605 murein3px4p [periplasm] + 0.005381 murein4p4p [periplasm] + 0.005448 murein4px4p [periplasm] + 0.000673 murein4px4px4p [periplasm] + 0.012366 Phosphatidylethanolamine (dihexadecanoyl, n-C16:0) [cytosol] + 0.031798 pe160 [periplasm] + 0.009618 Phosphatidylethanolamine (dihexadec-9enoyl, n-C16:1) [cytosol] + 0.024732 pe161 [periplasm] + 0.004957 Phosphatidylethanolamine (dioctadec-11-enoyl, n-C18:1) [cytosol] + 0.012747 pe181 [periplasm] + 0.005707 Phosphatidylglycerol (dihexadecanoyl, n-C16:0) [cytosol] + 0.004892 pg160 [periplasm] + 0.004439 Phosphatidylglycerol (dihexadec-9-enoyl, n-C16:1) [cytosol] + 0.003805 pg161 [periplasm] + 0.002288 Phosphatidylglycerol (dioctadec-11-enoyl, n-C18:1) [cytosol] + 0.001961 pg181 [periplasm] => 53.95 ADP [cytosol] + 53.9459 Phosphate [cytosol] + 0.749831 PPi [cytosol] + 53.95 H+ [cytosol]